Generated by homology with MetaCyc database (JunGeng/Microbiota-D3): formaldehyde assimilation III (dihydroxyacetone cycle)
Organism: Phocaeicola dorei DSM 17855
8 reactions and 10 genes.

reaction | equation | compartment | EC | gene rule | PMID
fructose-bisphosphate aldolase;fructose-1,6-bisphosphate aldolase;D-fructose-1,6-bisphosphate D-glyceraldehyde-3-phosphate-lyase (glycerone-phosphate-forming);fructose bisphosphate aldolase;D-fructose 1,6-bisphosphate aldolase | beta-D-fructose 1,6-bisphosphate ⇌ glycerone phosphate + D-glyceraldehyde 3-phosphate | system | 4.1.2.13 | GKD17_RS07105 [WP_004295283.1] or GKD17_RS03065 [WP_007836337.1] | -
triose phosphate isomerase;D-glyceraldehyde-3-phosphate aldose-ketose-isomerase;triosephosphate isomerase;triose-phosphate isomerase | D-glyceraldehyde 3-phosphate ⇌ glycerone phosphate | system | 5.3.1.1 | tpiA [WP_007833141.1] | -
glyceraldehyde-3-phosphate dehydrogenase;NAD-dependent glyceraldehyde-3-phosphate dehydrogenase;NAD+-dependent glyceraldehyde-3-phosphate dehydrogenase;glyceraldehyde 3-phosphate dehydrogenase | D-glyceraldehyde 3-phosphate + NAD+ + phosphate ⇌ 3-phospho-D-glyceroyl-phosphate + NADH + H+ | system | 1.2.1.12 | gap [WP_005839282.1] | -
phosphoglycerate kinase;3-phosphoglycerate kinase | ATP + 3-phospho-D-glycerate ⇌ ADP + 3-phospho-D-glyceroyl-phosphate | system | 2.7.2.3 | GKD17_RS04330 [WP_007836912.1] | -
transketolase;D-fructose 6-phosphate:D-glyceraldehyde-3-phosphate glycolaldehydetransferase | D-erythrose 4-phosphate + D-xylulose 5-phosphate ⇌ beta-D-fructofuranose 6-phosphate + D-glyceraldehyde 3-phosphate | system | 2.2.1.1 | GKD17_RS18055 [WP_007830962.1] or GKD17_RS11155 [WP_007835528.1] or GKD17_RS04980 [WP_007837185.1] | -
transketolase;sedoheptulose-7-phosphate:D-glyceraldehyde-3-phosphate glycoaldehyde transferase | Sedoheptulose7-phosphate + D-glyceraldehyde 3-phosphate ⇌ ribose-5-phosphate + D-xylulose 5-phosphate | system | 2.2.1.1 | GKD17_RS18055 [WP_007830962.1] or GKD17_RS11155 [WP_007835528.1] or GKD17_RS04980 [WP_007837185.1] | -
ribose-5-phosphate isomerase;ribose-5-phosphate isomerase A;ribose 5-phosphate isomerase | ribose-5-phosphate ⇌ D-ribulose 5-phosphate | system | 5.3.1.6 | rpiB [WP_007837184.1] | -
ribulose-phosphate 3-epimerase;ribulose phosphate 3-epimerase;pentose-5-phosphate 3-epimerase | D-ribulose 5-phosphate ⇌ D-xylulose 5-phosphate | system | 5.1.3.1 | rpe [WP_007831790.1] | -